AGORA2 Salmonella enterica subsp enterica serovar Agona str 39 O 03: Primary amine metabolism
Organism: Salmonella enterica subsp enterica serovar Agona str 39 O 03
3 reactions and 3 genes.

reaction | equation | compartment | EC | gene rule | PMID
Octopamine hydro-lyase (deaminating) | p-Hydroxyphenylethanolamine <=> (4-hydroxyphenyl)acetaldehyde + Ammonium | cytosol | - | WP_001530644.1 or SA39_RS18145 | -
NADH:trimethylamine-N-oxide oxidoreductase, irreversible | FAD + H2O + trimethylamine => FADH2 + H+ + Trimethylamine N-oxide | cytosol | - | SA39_RS21740 | -
NADH:trimethylamine-N-oxide oxidorductase, irreversible | 2 H+ + NADH + Trimethylamine N-oxide => H2O + NAD+ + trimethylamine | cytosol | - | SA39_RS21740 | -